ModelinRefCondition_pgp161_c (bgoli/cbmpy-dev): Ubiquinone and other pterpenoids biosynthesis
Organism: an organism or community that the file does not name
7 reactions.
The model file names no subsystems; reactions are grouped by the subsystem or pathway that their identifiers have in BiGG, VMH, KEGG or MetaCyc, so a group may be only a fragment of its pathway.

1. 1,4-dihydroxy-2-naphthoate phytyltransferase (DHNAPHT)
   2 Oxidized ferredoxin + Phytyl diphosphate + 1,4-Dihydroxy-2-naphthoate → H+ + CO2 + Diphosphate + 2 Reduced ferredoxin + Demethylphylloquinone  (cytosol)

2. homogenitisate phytyltransferase (HGPHT), EC 2.5.1.115
   H+ + Homogentisate + Phytyl diphosphate → CO2 + Diphosphate + 2-Methyl-6-phytylquinol  (cytosol)

3. tocopherol cyclase (d) (TOCOPHS2), EC 5.5.1.24
   2-Methyl-6-phytylquinol → delta-Tocopherol  (cytosol)

4. tocopherol O-methyltransferase(2) (TOCOPHOM2), EC 2.1.1.95
   S-Adenosyl-L-methionine + delta-Tocopherol ⇌ H+ + S-Adenosyl-L-homocysteine + beta-Tocopherol  (cytosol)

5. 2-methyl-6-phytylbenzoquinone methyltransferase (MPBQ), EC 2.1.1.295
   S-Adenosyl-L-methionine + 2-Methyl-6-phytylquinol ⇌ H+ + S-Adenosyl-L-homocysteine + 2,3-Dimethyl-5-phytylquinol  (cytosol)

6. tocopherol cyclase (g) (TOCOPHS1), EC 5.5.1.24
   2,3-Dimethyl-5-phytylquinol ⇌ gamma-Tocopherol  (cytosol)

7. tocopherol O-methyltransferase (TOCOPHOM1), EC 2.1.1.95
   S-Adenosyl-L-methionine + gamma-Tocopherol ⇌ H+ + S-Adenosyl-L-homocysteine + alpha-Tocopherol  (cytosol)